Pyruvate metabolism in Lachnobacterium bovis NK4B19
Subsystem of AGORA2 Lachnobacterium bovis NK4B19, a genome-scale metabolic model of Lachnobacterium bovis NK4B19, version 2.01. It holds 12 reactions and 13 genes.
Reactions are grouped by the subsystem they have in other AGORA2 strains.

reaction | equation | compartment | EC | gene rule | PMID
alcohol dehydrogenase (glycerol) | D-Glyceraldehyde + H+ + NADH <-> Glycerol + NAD+ | cytoplasm | 1.1.1.1 | G620_RS0107810 | -
Hydroxyacylglutathione Hydrolase | H2O + (R)-S-lactoylglutathionate(1-) -> Reduced glutathione + H+ + D-lactate | cytoplasm | 3.1.2.6 | G620_RS0105465 | -
D-Lactate dehydrogenase irreversible | 2 Ferricytochrome c + D-lactate -> 2 Ferrocytochrome C + 2 H+ + Pyruvate | cytoplasm | 1.1.2.4, 1.1.2.5 | G620_RS0106850 | -
D-Lactate Dehydrogenase | D-lactate + NAD+ <-> H+ + NADH + Pyruvate | cytoplasm | 1.1.1.28 | G620_RS0106850 | -
pyruvate formate lyase | CoA + Pyruvate -> Acetyl-CoA + Formate | cytoplasm | 2.3.1.54 | G620_RS0105000 or G620_RS0104995 | -
Acetyl-CoA:carbon-dioxide ligase (ADP-forming) | Acetyl-CoA + Carboxybiotin-carboxyl-carrier protein -> Holocarboxylase (biotin covalent bound to Lys residue of apoC) + Malonyl-CoA | cytoplasm | 6.4.1.2 | (G620_RS0101780 or G620_RS0107755) and (G620_RS12855 or G620_RS0101780) | -
Pyruvate-flavodoxin oxidoreductase (EC 1.2.7.-) | Acetyl-CoA + CO2 + Reduced ferredoxin <-> CoA + Oxidized ferredoxin + H+ + Pyruvate | cytoplasm | 1.2.7.1 | G620_RS0100180 | -
phosphotransacetylase | Acetyl-CoA + phosphate <-> Acetyl phosphate + CoA | cytoplasm | 2.3.1.8 | G620_RS0105120 | -
acetate kinase | Acetate + ATP <-> Acetyl phosphate + ADP | cytoplasm | 2.7.2.1 | G620_RS0102840 | -
acylphosphatase (2) | Acetyl phosphate + H2O -> Acetate + H+ + phosphate | cytoplasm | 3.6.1.7 | G620_RS0106785 | -
D-lactate dehydrogenase | D-lactate + Ubiquinone-8 -> Pyruvate + Ubiquinol-8 | cytoplasm | 1.1.2.4 | G620_RS0106850 | -
Methylglyoxal Synthase | Dihydroxyacetone phosphate -> methylglyoxal + phosphate | cytoplasm | 4.2.3.3 | G620_RS0100990 | -

Genes: G620_RS0101780, G620_RS0107755, G620_RS12855, G620_RS0102840, G620_RS0106785, G620_RS0107810, G620_RS0106850, G620_RS0105465, G620_RS0100990, G620_RS0105000, G620_RS0104995, G620_RS0100180, G620_RS0105120